One subsystem of AGORA 1.03 Lactobacillus reuteri MM4-1A, a genome-scale metabolic model of Lactobacillus reuteri MM4-1A: 11 reactions and 13 genes.

1. adenylsuccinate lyase, EC 4.3.2.2
   N6-(1,2-Dicarboxyethyl)-AMP <-> AMP + Fumarate  (cytosol)
   Genes: 548485.3.peg.13

2. adenylosuccinate lyase, EC 4.3.2.2
   (S)-2-[5-Amino-1-(5-phospho-D-ribosyl)imidazole-4-carboxamido]succinate <-> 5-Amino-1-(5-Phospho-D-ribosyl)imidazole-4-carboxamide + Fumarate  (cytosol)
   Genes: 548485.3.peg.13

3. Phosphoribosylaminoimidazolecarboxamide Formyltransferase, EC 2.1.2.3
   10-Formyltetrahydrofolate + 5-Amino-1-(5-Phospho-D-ribosyl)imidazole-4-carboxamide <-> 5-Formamido-1-(5-phospho-D-ribosyl)imidazole-4-carboxamide + 5,6,7,8-Tetrahydrofolate  (cytosol)
   Genes: 548485.3.peg.5

4. IMP Cyclohydrolase, EC 2.1.2.3, 3.5.4.10
   H2O + IMP <-> 5-Formamido-1-(5-phospho-D-ribosyl)imidazole-4-carboxamide  (cytosol)
   Genes: 548485.3.peg.5

5. Glutamine Phosphoribosyldiphosphate Amidotransferase, EC 2.4.2.14
   L-glutamine + H2O + 5-Phospho-alpha-D-ribose 1-diphosphate -> L-glutamate(1-) + Diphosphate + 5-Phospho-beta-D-ribosylamine  (cytosol)
   Genes: 548485.3.peg.8

6. phosphoribosylglycinamide synthetase
   ATP + Glycine + 5-Phospho-beta-D-ribosylamine -> ADP + N1-(5-Phospho-D-ribosyl)glycinamide + H+ + phosphate  (cytosol)
   Genes: 548485.3.peg.4

7. phosphoribosylglycinamide formyltransferase, irreversible
   10-Formyltetrahydrofolate + N1-(5-Phospho-D-ribosyl)glycinamide -> N2-Formyl-N1-(5-phospho-D-ribosyl)glycinamide + H+ + 5,6,7,8-Tetrahydrofolate  (cytosol)
   Genes: 548485.3.peg.6

8. Phosphoribosylformylglycinamidine Synthase, EC 6.3.5.3
   ATP + N2-Formyl-N1-(5-phospho-D-ribosyl)glycinamide + L-glutamine + H2O -> ADP + 2-(Formamido)-N1-(5-phospho-D-ribosyl)acetamidine + L-glutamate(1-) + H+ + phosphate  (cytosol)
   Genes: (548485.3.peg.10 and 548485.3.peg.11) or 548485.3.peg.9

9. phosphoribosylaminoimidazole synthase, EC 6.3.3.1
   ATP + 2-(Formamido)-N1-(5-phospho-D-ribosyl)acetamidine -> ADP + 5-amino-1-(5-phospho-D-ribosyl)imidazole + 2 H+ + phosphate  (cytosol)
   Genes: 548485.3.peg.7

10. Phosphoribosylaminoimidazole carboxylase
   5-amino-1-(5-phospho-D-ribosyl)imidazole + ATP + Bicarbonate -> 5-amino-1-(5-phospho-D-ribosyl)imidazole-4-carboxylate + ADP + H+ + phosphate  (cytosol)
   Genes: (548485.3.peg.14 or 548485.3.peg.819) and 548485.3.peg.15

11. phosphoribosylaminoimidazolesuccinocarboxamide synthase, EC 6.3.2.6
   5-amino-1-(5-phospho-D-ribosyl)imidazole-4-carboxylate + L-aspartate(1-) + ATP -> (S)-2-[5-Amino-1-(5-phospho-D-ribosyl)imidazole-4-carboxamido]succinate + ADP + H+ + phosphate  (cytosol)
   Genes: 548485.3.peg.12

Genes: 548485.3.peg.13, 548485.3.peg.5, 548485.3.peg.14, 548485.3.peg.819, 548485.3.peg.15, 548485.3.peg.6, 548485.3.peg.8, 548485.3.peg.4, 548485.3.peg.7, 548485.3.peg.12, 548485.3.peg.10, 548485.3.peg.11, 548485.3.peg.9

Subsystem: Purine synthesis